Lipoic acid metabolism - Streptomyces sp. VB1
KEGG pathway stvb00785
Organism: Streptomyces sp. VB1 (Prokaryotes > Bacteria > Actinomycetota > Streptomyces)
Derived from the reference map by orthology, which does not show that the pathway is active here.
Only part of this genome's gene assignments is listed here.
Class: Metabolism > Metabolism of cofactors and vitamins

[Pyruvate oxidation, pyruvate => acetyl-CoA (module M00307, complete in this genome)]
1. Pyruvate + Thiamin diphosphate => 2-(alpha-Hydroxyethyl)thiamine diphosphate. Pyruvate + Thiamin diphosphate <=> 2-(alpha-Hydroxyethyl)thiamine diphosphate + CO2 (R00014, EC 1.2.4.1). Catalysed by pyruvate dehydrogenase E1 component: aceE (OH133_27475), aceE (OH133_28585).
2. 2-(alpha-Hydroxyethyl)thiamine diphosphate + Enzyme N6-(lipoyl)lysine <=> [Dihydrolipoyllysine-residue acetyltransferase] S-acetyldihydrolipoyllysine + Thiamin diphosphate (R03270, EC 1.2.4.1). Catalysed by pyruvate dehydrogenase E1 component: aceE.
3. [Dihydrolipoyllysine-residue acetyltransferase] S-acetyldihydrolipoyllysine => Acetyl-CoA + Enzyme N6-(dihydrolipoyl)lysine. Acetyl-CoA + Enzyme N6-(dihydrolipoyl)lysine <=> CoA + [Dihydrolipoyllysine-residue acetyltransferase] S-acetyldihydrolipoyllysine (R02569, EC 2.3.1.12). Catalysed by pyruvate dehydrogenase E2 component (dihydrolipoyllysine-residue acetyltransferase): sucB (OH133_28595).
- Alternative to steps 1-3: Pyruvate => Acetyl-CoA. Pyruvate + CoA + NAD+ <=> Acetyl-CoA + CO2 + NADH + H+ (R00209, EC 1.2.1.104). Catalysed by pyruvate dehydrogenase E1 component: aceE; dihydrolipoyl dehydrogenase: lpdA (OH133_06205), lpdA (OH133_28600); pyruvate dehydrogenase E2 component (dihydrolipoyllysine-residue acetyltransferase): sucB.
4. Enzyme N6-(dihydrolipoyl)lysine <=> Enzyme N6-(lipoyl)lysine. Enzyme N6-(dihydrolipoyl)lysine + NAD+ <=> Enzyme N6-(lipoyl)lysine + NADH + H+ (R07618, EC 1.8.1.4). Catalysed by dihydrolipoyl dehydrogenase: lpdA.

[Lipoic acid biosynthesis, plants and bacteria, octanoyl-ACP => dihydrolipoyl-E2/H (module M00881, complete in this genome)]
1. Octanoyl-[acp] => [Lipoyl-carrier protein E2]-N6-octanoyl-L-lysine. Octanoyl-[acp] + Lipoyl-carrier protein E2 <=> [Lipoyl-carrier protein E2]-N6-octanoyl-L-lysine + Acyl-carrier protein (R12427, EC 2.3.1.181). Catalysed by lipoyl(octanoyl) transferase: lipB (OH133_28550).
2. [Lipoyl-carrier protein E2]-N6-octanoyl-L-lysine => Enzyme N6-(dihydrolipoyl)lysine. [Lipoyl-carrier protein E2]-N6-octanoyl-L-lysine + [Fe-S] cluster scaffold protein carrying a [4Fe-4S]2+ cluster + 2 S-Adenosyl-L-methionine + 2 Reduced [2Fe-2S] ferredoxin + 8 H+ <=> Enzyme N6-(dihydrolipoyl)lysine + [Fe-S] cluster scaffold protein + 2 Hydrogen sulfide + 4 Fe2+ + 2 L-Methionine + 2 5'-Deoxyadenosine + 2 Oxidized [2Fe-2S] ferredoxin (R12423, EC 2.8.1.8). Catalysed by lipoyl synthase: lipA (OH133_28545).
3. From the substrate of step 1: Octanoyl-[acp] => [Glycine cleavage system H]-N6-octanoyl-L-lysine. Octanoyl-[acp] + Glycine cleavage system H <=> [Glycine cleavage system H]-N6-octanoyl-L-lysine + Acyl-carrier protein (R12428, EC 2.3.1.181). Catalysed by lipoyl(octanoyl) transferase: lipB.
4. [Glycine cleavage system H]-N6-octanoyl-L-lysine => Dihydrolipoylprotein. [Glycine cleavage system H]-N6-octanoyl-L-lysine + [Fe-S] cluster scaffold protein carrying a [4Fe-4S]2+ cluster + 2 S-Adenosyl-L-methionine + 2 Reduced [2Fe-2S] ferredoxin + 8 H+ <=> Dihydrolipoylprotein + [Fe-S] cluster scaffold protein + 2 Hydrogen sulfide + 4 Fe2+ + 2 L-Methionine + 2 5'-Deoxyadenosine + 2 Oxidized [2Fe-2S] ferredoxin (R12424, EC 2.8.1.8). Catalysed by lipoyl synthase: lipA.

[Glycine cleavage system (module M00621, complete in this genome)]
1. Glycine + Lipoylprotein <=> [Protein]-S8-aminomethyldihydrolipoyllysine + CO2 (R03425, EC 1.4.4.2). Catalysed by glycine cleavage system P protein (glycine dehydrogenase): gcvP (OH133_33315).
2. [Protein]-S8-aminomethyldihydrolipoyllysine + Tetrahydrofolate <=> Dihydrolipoylprotein + 5,10-Methylenetetrahydrofolate + Ammonia (R04125, EC 2.1.2.10). Catalysed by glycine cleavage system T protein (aminomethyltransferase): gcvT (OH133_10725).
3. Dihydrolipoylprotein <=> Lipoylprotein. Dihydrolipoylprotein + NAD+ <=> Lipoylprotein + NADH + H+ (R03815, EC 1.8.1.4). Catalysed by dihydrolipoyl dehydrogenase: lpdA.
4. From the substrate of step 2: Glycine + Tetrahydrofolate => Ammonia + 5,10-Methylenetetrahydrofolate. Glycine + Tetrahydrofolate + NAD+ <=> 5,10-Methylenetetrahydrofolate + Ammonia + CO2 + NADH + H+ (R01221, EC 1.4.1.27). Catalysed by glycine cleavage system P protein (glycine dehydrogenase): gcvP; dihydrolipoyl dehydrogenase: lpdA; glycine cleavage system T protein (aminomethyltransferase): gcvT; glycine cleavage system H protein: gcvH (OH133_10730).

[Further reactions]
- Links Enzyme N6-(dihydrolipoyl)lysine + 2-Methylpropanoyl-CoA and [Dihydrolipoyllysine-residue (2-methylpropanoyl)transferase] S-(2-methylpropanoyl)dihydrolipoyllysine. 2-Methylpropanoyl-CoA + Enzyme N6-(dihydrolipoyl)lysine <=> CoA + [Dihydrolipoyllysine-residue (2-methylpropanoyl)transferase] S-(2-methylpropanoyl)dihydrolipoyllysine (R02662, EC 2.3.1.168). Catalysed by 2-oxoisovalerate dehydrogenase E2 component (dihydrolipoyl transacylase): OH133_19665.
- Links Enzyme N6-(dihydrolipoyl)lysine + (S)-2-Methylbutanoyl-CoA and [Dihydrolipoyllysine-residue (2-methylpropanoyl)transferase] S-(2-methylbutanoyl)dihydrolipoyllysine. (S)-2-Methylbutanoyl-CoA + Enzyme N6-(dihydrolipoyl)lysine <=> CoA + [Dihydrolipoyllysine-residue (2-methylpropanoyl)transferase] S-(2-methylbutanoyl)dihydrolipoyllysine (R03174, EC 2.3.1.168). Catalysed by 2-oxoisovalerate dehydrogenase E2 component (dihydrolipoyl transacylase): OH133_19665.
- Links Enzyme N6-(dihydrolipoyl)lysine + 3-Methylbutanoyl-CoA and [Dihydrolipoyllysine-residue (2-methylpropanoyl)transferase] S-(3-methylbutanoyl)dihydrolipoyllysine. 3-Methylbutanoyl-CoA + Enzyme N6-(dihydrolipoyl)lysine <=> CoA + [Dihydrolipoyllysine-residue (2-methylpropanoyl)transferase] S-(3-methylbutanoyl)dihydrolipoyllysine (R04097, EC 2.3.1.168). Catalysed by 2-oxoisovalerate dehydrogenase E2 component (dihydrolipoyl transacylase): OH133_19665.
- Links Thiamin diphosphate + 3-Methyl-2-oxobutanoic acid and 2-Methyl-1-hydroxypropyl-ThPP. 3-Methyl-2-oxobutanoic acid + Thiamin diphosphate <=> 2-Methyl-1-hydroxypropyl-ThPP + CO2 (R07599, EC 1.2.4.4). Catalysed by 2-oxoisovalerate dehydrogenase E1 component subunit alpha: pdhA (OH133_19655), pdhA (OH133_19745).
- Links 2-Methyl-1-hydroxypropyl-ThPP + Enzyme N6-(lipoyl)lysine and Thiamin diphosphate + [Dihydrolipoyllysine-residue (2-methylpropanoyl)transferase] S-(2-methylpropanoyl)dihydrolipoyllysine. 2-Methyl-1-hydroxypropyl-ThPP + Enzyme N6-(lipoyl)lysine <=> [Dihydrolipoyllysine-residue (2-methylpropanoyl)transferase] S-(2-methylpropanoyl)dihydrolipoyllysine + Thiamin diphosphate (R07600, EC 1.2.4.4). Catalysed by 2-oxoisovalerate dehydrogenase E1 component subunit alpha: pdhA.
- Links Thiamin diphosphate + 4-Methyl-2-oxopentanoate and 3-Methyl-1-hydroxybutyl-ThPP. 4-Methyl-2-oxopentanoate + Thiamin diphosphate <=> 3-Methyl-1-hydroxybutyl-ThPP + CO2 (R07601, EC 1.2.4.4). Catalysed by 2-oxoisovalerate dehydrogenase E1 component subunit alpha: pdhA.
- Links 3-Methyl-1-hydroxybutyl-ThPP + Enzyme N6-(lipoyl)lysine and Thiamin diphosphate + [Dihydrolipoyllysine-residue (2-methylpropanoyl)transferase] S-(3-methylbutanoyl)dihydrolipoyllysine. 3-Methyl-1-hydroxybutyl-ThPP + Enzyme N6-(lipoyl)lysine <=> [Dihydrolipoyllysine-residue (2-methylpropanoyl)transferase] S-(3-methylbutanoyl)dihydrolipoyllysine + Thiamin diphosphate (R07602, EC 1.2.4.4). Catalysed by 2-oxoisovalerate dehydrogenase E1 component subunit alpha: pdhA.
- Links Thiamin diphosphate + (S)-3-Methyl-2-oxopentanoic acid and 2-Methyl-1-hydroxybutyl-ThPP. (S)-3-Methyl-2-oxopentanoic acid + Thiamin diphosphate <=> 2-Methyl-1-hydroxybutyl-ThPP + CO2 (R07603, EC 1.2.4.4). Catalysed by 2-oxoisovalerate dehydrogenase E1 component subunit alpha: pdhA.
- Links 2-Methyl-1-hydroxybutyl-ThPP + Enzyme N6-(lipoyl)lysine and Thiamin diphosphate + [Dihydrolipoyllysine-residue (2-methylpropanoyl)transferase] S-(2-methylbutanoyl)dihydrolipoyllysine. 2-Methyl-1-hydroxybutyl-ThPP + Enzyme N6-(lipoyl)lysine <=> [Dihydrolipoyllysine-residue (2-methylpropanoyl)transferase] S-(2-methylbutanoyl)dihydrolipoyllysine + Thiamin diphosphate (R07604, EC 1.2.4.4). Catalysed by 2-oxoisovalerate dehydrogenase E1 component subunit alpha: pdhA.

[Modules complete in this genome]
- Glycine cleavage system (M00621)
- Pyruvate oxidation, pyruvate => acetyl-CoA (M00307)
- Lipoic acid biosynthesis, plants and bacteria, octanoyl-ACP => dihydrolipoyl-E2/H (M00881)
